Oscillatoria-nigro-viridis (paromita98/RECONSTRUCTION-OF-GENOME-SCALE-METABOLIC-MODEL): inosine-5'-phosphate biosynthesis II
Organism: an organism or community that the file does not name
5 reactions and 3 genes.

1. N6-(1,2-dicarboxyethyl)AMP AMP-lyase (fumarate-forming), EC 4.3.2.2
   Adenylosuccinate <=> AMP + Fumarate  (cytosol)
   Genes: NC_019729_1_2080975_2082267
   KEGG R01083; MetaNetX MNXR95493

2. 1-(5'-Phosphoribosyl)-5-amino-4-(N-succinocarboxamide)-imidazole AMP-lyase, EC 4.3.2.2
   SAICAR <=> H+ + Fumarate + AICAR  (cytosol)
   Genes: NC_019729_1_2080975_2082267
   MetaNetX MNXR95494

3. 10-Formyltetrahydrofolate:5'-phosphoribosyl-5-amino-4-imidazolecarboxamide formyltransferase, EC 2.1.2.3
   10-Formyltetrahydrofolate + AICAR <=> Tetrahydrofolate + FAICAR  (cytosol)
   Genes: NC_019729_1_5631702_5633243
   KEGG R04560; MetaNetX MNXR95639

4. IMP 1,2-hydrolase (decyclizing), EC 3.5.4.10
   H2O + IMP <=> FAICAR  (cytosol)
   Genes: NC_019729_1_5631702_5633243
   KEGG R01127; MetaNetX MNXR100783

5. 1-(5-Phosphoribosyl)-5-amino-4-carboxyimidazole:L-aspartate ligase (ADP-forming), EC 6.3.2.6
   ATP + L-Aspartate + 5'-Phosphoribosyl-4-carboxy-5-aminoimidazole => Phosphate + H+ + ADP + SAICAR  (cytosol)
   Genes: NC_019729_1_5242657_5243367
   MetaNetX MNXR103158

Genes: NC_019729_1_2080975_2082267, NC_019729_1_5631702_5633243, NC_019729_1_5242657_5243367